Path2Models BMID000000142073: genome-scale metabolic model of Lactococcus lactis subsp. cremoris (strain NZ9000)
Generated automatically from KEGG and MetaCyc with the SuBliMinaL Toolbox for the Path2Models project (PMID 24180668). The file also holds 751 placeholder transport steps without genes, one for each metabolite, which are not listed.

The model has 730 reactions, 1445 metabolites and 429 genes. Metabolites by compartment: intracellular 707, extracellular 705, biomass 33.
The model assigns no subsystems; reactions are grouped by the KEGG pathway of their KEGG reaction, so a group may be only a fragment of its pathway. Arrows are two-way because the pipeline did not curate directions.

Subsystems (reactions, genes):
- Purine metabolism: 77, 54
- Pyrimidine metabolism: 64, 47
- Fatty acid biosynthesis: 42, 12
- Glycolysis / Gluconeogenesis: 34, 40
- Amino sugar and nucleotide sugar metabolism: 31, 28
- Arginine and proline metabolism: 30, 21
- Phenylalanine, tyrosine and tryptophan biosynthesis: 29, 19
- Cysteine and methionine metabolism: 26, 20
- Pyruvate metabolism: 25, 29
- Alanine, aspartate and glutamate metabolism: 24, 21
- Aminoacyl-tRNA biosynthesis: 24, 25
- One carbon pool by folate: 23, 11
- Pentose phosphate pathway: 21, 20
- Starch and sucrose metabolism: 21, 18
- Valine, leucine and isoleucine biosynthesis: 20, 10
- Citrate cycle (TCA cycle): 18, 14
- Glycine, serine and threonine metabolism: 18, 20
- Glycerophospholipid metabolism: 18, 12
- Carbon fixation pathways in prokaryotes: 17, 25
- Methane metabolism: 16, 24
- Fructose and mannose metabolism: 16, 15
- Pantothenate and CoA biosynthesis: 16, 15
- Peptidoglycan biosynthesis: 16, 13
- Reactions with no subsystem: 14, 22
- Terpenoid backbone biosynthesis: 14, 13
- Lysine biosynthesis: 14, 12
- Folate biosynthesis: 14, 5
- Carbon fixation in photosynthetic organisms: 13, 14
- Ubiquinone and other terpenoid-quinone biosynthesis: 13, 9
- Galactose metabolism: 12, 7
- Valine, leucine and isoleucine degradation: 12, 8
- Butanoate metabolism: 11, 19
- Thiamine metabolism: 11, 10
- Nicotinate and nicotinamide metabolism: 11, 7
- Histidine metabolism: 10, 10
- Biotin metabolism: 10, 8
- Selenocompound metabolism: 9, 7
- Riboflavin metabolism: 9, 5
- Glyoxylate and dicarboxylate metabolism: 8, 6
- Pentose and glucuronate interconversions: 8, 8
- Cyanoamino acid metabolism: 8, 5
- Glycerolipid metabolism: 8, 8
- Vitamin B6 metabolism: 8, 3
- Glutathione metabolism: 7, 7
- Nitrogen metabolism: 7, 7
- Propanoate metabolism: 6, 13
- Phenylalanine metabolism: 6, 3
- Taurine and hypotaurine metabolism: 6, 7
- D-Glutamine and D-glutamate metabolism: 6, 6
- Streptomycin biosynthesis: 6, 6
- Biosynthesis of unsaturated fatty acids: 5, 6
- Lipopolysaccharide biosynthesis: 5, 3
- Inositol phosphate metabolism: 4, 2
- Benzoate degradation: 4, 5
- Sulfur metabolism: 4, 5
- C5-Branched dibasic acid metabolism: 4, 7
- Tyrosine metabolism: 4, 3
- Polyketide sugar unit biosynthesis: 4, 4
- Porphyrin and chlorophyll metabolism: 4, 3
- Fatty acid degradation: 3, 3
- Glucosinolate biosynthesis: 3, 2
- D-Alanine metabolism: 3, 4
- Chloroalkane and chloroalkene degradation: 3, 3
- Ascorbate and aldarate metabolism: 2, 3
- Synthesis and degradation of ketone bodies: 2, 2
- Tryptophan metabolism: 2, 2
- Novobiocin biosynthesis: 2, 2
- Isoquinoline alkaloid biosynthesis: 2, 1
- Tropane, piperidine and pyridine alkaloid biosynthesis: 2, 1
- Styrene degradation: 2, 1
- Dioxin degradation: 2, 2
- Xylene degradation: 2, 2
- Phosphonate and phosphinate metabolism: 2, 2
- Arachidonic acid metabolism: 2, 1
- Naphthalene degradation: 2, 2
- Aminobenzoate degradation: 2, 2
- Lipoic acid metabolism: 2, 1
- Primary bile acid biosynthesis: 2, 1
- Retinol metabolism: 2, 1
- Fatty acid elongation: 1, 1
- Lysine degradation: 1, 1
- Biosynthesis of siderophore group nonribosomal peptides: 1, 1
- Benzoxazinoid biosynthesis: 1, 1
- Butirosin and neomycin biosynthesis: 1, 1
- Biosynthesis of vancomycin group antibiotics: 1, 1
- Tetracycline biosynthesis: 1, 4
- Aflatoxin biosynthesis: 1, 4
- Chlorocyclohexane and chlorobenzene degradation: 1, 1
- Zeatin biosynthesis: 1, 1
- beta-Alanine metabolism: 1, 1
- Phenylpropanoid biosynthesis: 1, 1
- Biosynthesis of ansamycins: 1, 1

Biomass reaction BIOMASS_REACTION: glycine + L-tyrosine zwitterion + L-aspartate(1-) + L-lysinium(1+) + L-threonine zwitterion + L-isoleucine zwitterion + L-leucine zwitterion + L-valine zwitterion + L-argininium(1+) + L-asparagine zwitterion + glutamate(1-) + L-glutamine zwitterion + L-proline + L-histidine zwitterion + L-alanine zwitterion + L-serine + L-cysteine zwitterion + L-methionine zwitterion + L-phenylalanine + L-tryptophan zwitterion + AMP + GMP(3-) + CMP + UMP(2-) + dAMP + dGMP(2-) + dCMP(2-) + dTMP + glycogen + ATP => ADP + phosphate + biomass